Lipopolysaccharide Biosynthesis / Recycling in Magnetococcus marinus MC-1
Subsystem of KBase model GCF_000014865.1, a genome-scale metabolic model of Magnetococcus marinus MC-1. It holds 10 reactions and 2 genes.
The model file names no subsystems; reactions are grouped by the subsystem or pathway that their identifiers have in BiGG, VMH, KEGG or MetaCyc, so a group may be only a fragment of its pathway.

1. LPS heptose kinase I (LPS core synthesis)
   ATP + heptosyl-heptosyl-kdo2-lipidA -> ADP + 4 H+ + phospho-heptosyl-heptosyl-kdo2-lipidA  (cytosol)

2. heptosyltransferase III (LPS core synthesis)
   ADP-L-glycero-D-manno-heptose + phospho-heptosyl-heptosyl-kdo2-lipidA <-> ADP + heptosyl-phospho-heptosyl-heptosyl-kdo2-lipidA  (cytosol)
   Genes: MMC1_RS12360

3. LPS heptose kinase II (LPS core synthesis)
   ATP + heptosyl-phospho-heptosyl-heptosyl-kdo2-lipidA -> ADP + H+ + phospho-heptosyl-phospho-heptosyl-heptosyl-kdo2-lipidA  (cytosol)

4. 3-deoxy-D-manno-octulosonic acid transferase III (LPS core biosynthesis)
   CMP-KDO + phospho-heptosyl-phospho-heptosyl-heptosyl-kdo2-lipidA -> CMP + H+ + kdo-phospho-heptosyl-phospho-heptosyl-heptosyl-kdo2-lipidA  (cytosol)

5. rhamnosyltransferase I (LPS core biosynthesis)
   4 H+ + dTDP-rhamnose + kdo-phospho-heptosyl-phospho-heptosyl-heptosyl-kdo2-lipidA -> dTDP + inner core oligosaccharide lipid A  (cytosol)

6. glucosyltransferase I (LPS core synthesis)
   UDP-glucose + inner core oligosaccharide lipid A <-> UDP + 4 H+ + glucosyl-inner core oligosaccharide lipid A  (cytosol)
   Genes: MMC1_RS07885

7. galactosyltransferase I (LPS core synthesis)
   UDP-glucose + glucosyl-inner core oligosaccharide lipid A -> UDP + galactosyl-glucosyl-inner core oligosaccharide lipid A  (cytosol)

8. glucosyltransferase II (LPS core synthesis)
   UDP-glucose + galactosyl-glucosyl-inner core oligosaccharide lipid A -> UDP + glucosyl-galactosyl-glucosyl-inner core oligosaccharide lipid A  (cytosol)

9. glucosyltransferase III (LPS core synthesis)
   UDP-glucose + glucosyl-galactosyl-glucosyl-inner core oligosaccharide lipid A -> UDP + glucosyl-glucosyl-galactosyl-glucosyl-inner core oligosaccharide lipid A  (cytosol)

10. heptosyltransferase IV (LPS core synthesis)
   ADP-L-glycero-D-manno-heptose + glucosyl-glucosyl-galactosyl-glucosyl-inner core oligosaccharide lipid A -> ADP + core oligosaccharide lipid A  (cytosol)